One subsystem of 52226.0 (lanl/friendlyNets), a genome-scale metabolic model of Mitsuokella multacida: 9 reactions and 7 genes.
The model file names no subsystems; reactions are grouped by the subsystem or pathway that their identifiers have in BiGG, VMH, KEGG or MetaCyc, so a group may be only a fragment of its pathway.

- NADP + 5-10-Methylenetetrahydrofolate <-> 5-10-Methenyltetrahydrofolate + NADPH in the cytosol. 5,10-methylenetetrahydrofolate:NADP+ oxidoreductase (EC 1.5.1.5), encoded by WP_118175563.1.
- H2O + 5-10-Methenyltetrahydrofolate <-> H+ + 10-Formyltetrahydrofolate in the cytosol. 5,10-Methenyltetrahydrofolate 5-hydrolase(decyclizing) (EC 3.5.4.9), encoded by WP_118175563.1.
- N-Formyl-GAR + 2 H+ + Tetrahydrofolate <-> GAR + H2O + 5-10-Methenyltetrahydrofolate in the cytosol. rxn03005 (EC 2.1.2.2), encoded by WP_118175162.1.
- H2O + 5-10-Methenyltetrahydrofolate <-> H+ + 5-Formyltetrahydrofolate in the cytosol. S-Aminomethyldihydrolipoylprotein:(6S)-tetrahydrofolate aminomethyltransferase (ammonia-forming) (EC 2.1.2.10), encoded by WP_118176348.1 or WP_118176982.1.
- 5-Formyltetrahydrofolate + ATP -> ADP + Phosphate + 5-10-Methenyltetrahydrofolate in the cytosol. 5-Formyltetrahydrofolate cyclo-ligase (ADP-forming) (EC 6.3.3.2), encoded by WP_118174281.1.
- ATP + Formate + Tetrahydrofolate -> ADP + Phosphate + 10-Formyltetrahydrofolate in the cytosol. Formate:tetrahydrofolate ligase (ADP-forming) (EC 6.3.4.3), encoded by WP_118175561.1.
- NADP + Tetrahydrofolate <-> NADPH + H+ + Dihydrofolate in the cytosol. 5,6,7,8-Tetrahydrofolate:NADP+ oxidoreductase (EC 1.5.1.3), encoded by WP_118175912.1.
- Dihydrofolate + NADP <-> Folate + NADPH + H+ in the cytosol. Dihydrofolate:NADP+ oxidoreductase (EC 1.5.1.3), encoded by WP_118175912.1.
- NADH + H+ + 5-10-Methylenetetrahydrofolate -> NAD + 5-Methyltetrahydrofolate in the cytosol. 5-methyltetrahydrofolate:NAD+ oxidoreductase (EC 1.5.1.20), no gene assigned.

Genes: WP_118175563.1, WP_118174281.1, WP_118175561.1, WP_118175162.1, WP_118176348.1, WP_118176982.1, WP_118175912.1

Subsystem: One carbon pool by folate